One subsystem of Path2Models BMID000000140411, a genome-scale metabolic model of Treponema azotonutricium (strain ATCC BAA-888 / DSM 13862 / ZAS-9): 21 reactions and 21 genes.
The model assigns no subsystems; reactions are grouped by the KEGG pathway of their KEGG reaction, so a group may be only a fragment of its pathway. Arrows are two-way because the pipeline did not curate directions.

1. 5,10-methylenetetrahydrofolate,NADPH:dUMP C-methyltransferase, EC 2.1.1.148
   H(+) + (6R)-5,10-methylenetetrahydrofolate + dUMP + NADPH <-> dTMP + NADP(+) + (6S)-5,6,7,8-tetrahydrofolate  (intracellular)
   Genes: TREAZ_1782 or MetaCyc_GHPL_559_MONOMER
   KEGG R06613

2. 5,10-Methylenetetrahydrofolate:dUMP C-methyltransferase, EC 2.1.1.45
   (6R)-5,10-methylenetetrahydrofolate + dUMP <-> dTMP + dihydrofolate(2-)  (intracellular)
   Genes: TREAZ_2832 or MetaCyc_GHPL_3170_MONOMER
   KEGG R02101

3. 5,6,7,8-tetrahydrofolate:NADP+ oxidoreductase, EC 1.5.1.3
   H(+) + dihydrofolate(2-) + NADPH <-> NADP(+) + (6S)-5,6,7,8-tetrahydrofolate  (intracellular)
   KEGG R00939

4. 5,10-methylenetetrahydrofolate:NADP+ oxidoreductase, EC 1.5.1.5
   (6R)-5,10-methylenetetrahydrofolate + NADP(+) <-> (6R)-5,10-methenyltetrahydrofolate + NADPH  (intracellular)
   Genes: TREAZ_3328 or MetaCyc_GHPL_2675_MONOMER
   KEGG R01220

5. R04326, EC 2.1.2.2
   H2O + N(1)-(5-phospho-D-ribosyl)glycinamide(1-) + (6R)-5,10-methenyltetrahydrofolate <-> 2 H(+) + N(2)-formyl-N(1)-(5-phospho-D-ribosyl)glycinamide(2-) + (6S)-5,6,7,8-tetrahydrofolate  (intracellular)
   Genes: TREAZ_2543
   KEGG R04326

6. 10-Formyltetrahydrofolate:5'-phosphoribosylglycinamide formyltransferase, EC 2.1.2.2
   H(+) + N(2)-formyl-N(1)-(5-phospho-D-ribosyl)glycinamide(2-) + (6S)-5,6,7,8-tetrahydrofolate <-> 10-formyltetrahydrofolate(2-) + N(1)-(5-phospho-D-ribosyl)glycinamide(1-)  (intracellular)
   Genes: TREAZ_2543 or TREAZ_1389 or TREAZ_2542 or MetaCyc_GHPL_3459_MONOMER
   KEGG R04325

7. 10-Formyltetrahydrofolate:5'-phosphoribosyl-5-amino-4-imidazolecarboxamide formyltransferase, EC 2.1.2.3
   10-formyltetrahydrofolate(2-) + 5-amino-1-(5-phospho-D-ribosyl)imidazole-4-carboxamide(2-) <-> 5-formamido-1-(5-phospho-D-ribosyl)imidazole-4-carboxamide(2-) + (6S)-5,6,7,8-tetrahydrofolate  (intracellular)
   Genes: TREAZ_2542 or TREAZ_1389 or TREAZ_2543 or MetaCyc_GHPL_3460_MONOMER
   KEGG R04560

8. 5,10-Methylenetetrahydrofolate:glycine hydroxymethyltransferase, EC 2.1.2.1
   (6R)-5,10-methylenetetrahydrofolate + H2O + glycine <-> L-serine + (6S)-5,6,7,8-tetrahydrofolate  (intracellular)
   Genes: TREAZ_2040 or TREAZ_2949 or MetaCyc_GHPL_300_MONOMER
   KEGG R00945

9. S-aminomethyldihydrolipoylprotein:(6S)-tetrahydrofolate aminomethyltransferase (ammonia-forming), EC 2.1.2.10
   NH4(+) + dihydrolipoylprotein + (6R)-5,10-methylenetetrahydrofolate <-> (6S)-5,6,7,8-tetrahydrofolate + S(8)-aminomethyldihydrolipoylprotein  (intracellular)
   Genes: TREAZ_2949 or TREAZ_2040
   KEGG R04125

10. 5-Methyltetrahydrofolate:L-homocysteine S-methyltransferase, EC 2.1.1.13, 2.1.1.14
   L-methionine zwitterion + (6S)-5,6,7,8-tetrahydrofolate <-> homocysteine zwitterion + 5-methyltetrahydrofolate(2-)  (intracellular)
   Genes: TREAZ_1652 or TREAZ_2517 or MetaCyc_GHPL_786_MONOMER or MetaCyc_GHPL_3485_MONOMER
   KEGG R00946

11. 5-methyltetrahydrofolate:ferredoxin oxidoreductase, EC 1.5.7.1
   2 H(+) + 2 reduced ferredoxin + (6R)-5,10-methylenetetrahydrofolate <-> 2 oxidized ferredoxin + 5-methyltetrahydrofolate(2-)  (intracellular)
   KEGG R01217

12. Trimethylsulfonium:tetrahydrofolate N-methyltransferase, EC 2.1.1.19
   H(+) + 5-methyltetrahydrofolate(2-) + dimethyl sulfide <-> trimethylsulfonium + (6S)-5,6,7,8-tetrahydrofolate  (intracellular)
   KEGG R02573

13. 10-Formyltetrahydrofolate:L-methionyl-tRNA N-formyltransferase, EC 2.1.2.9
   (6S)-5,6,7,8-tetrahydrofolate + N-formylmethionyl-tRNA(fMet) <-> 10-formyltetrahydrofolate(2-) + Met-tRNA(Met)  (intracellular)
   Genes: TREAZ_3151
   KEGG R03940

14. 5,10-Methenyltetrahydrofolate 5-hydrolase (decyclizing), EC 3.5.4.9, 6.3.4.3
   H2O + (6R)-5,10-methenyltetrahydrofolate <-> H(+) + 10-formyltetrahydrofolate(2-)  (intracellular)
   Genes: TREAZ_3328 or MetaCyc_GHPL_950_MONOMER or MetaCyc_GHPL_2675_MONOMER
   KEGG R01655

15. Formate:tetrahydrofolate ligase (ADP-forming), EC 3.5.4.9, 6.3.4.3
   ATP + formate + (6S)-5,6,7,8-tetrahydrofolate <-> 10-formyltetrahydrofolate(2-) + ADP + phosphate  (intracellular)
   Genes: TREAZ_1389 or TREAZ_2542 or TREAZ_2543 or MetaCyc_GHPL_950_MONOMER
   KEGG R00943

16. 10-Formyltetrahydrofolate amidohydrolase, EC 3.5.1.10
   H2O + 10-formyltetrahydrofolate(2-) <-> H(+) + formate + (6S)-5,6,7,8-tetrahydrofolate  (intracellular)
   KEGG R00944

17. 5,10-Methylenetetrahydrofolate:D-alanine 2-hydroxymethyltransferase, EC 2.1.2.7
   D-alanine zwitterion + (6R)-5,10-methylenetetrahydrofolate + H2O <-> 2-methylserine zwitterion + (6S)-5,6,7,8-tetrahydrofolate  (intracellular)
   Genes: TREAZ_2040 or TREAZ_2949
   KEGG R01225

18. 5-methyltetrahydrofolate:NAD+ oxidoreductase, EC 1.5.1.20
   H(+) + NADH(2-) + (6R)-5,10-methylenetetrahydrofolate <-> 5-methyltetrahydrofolate(2-) + NAD(+)  (intracellular)
   Genes: MetaCyc_GHPL_3485_MONOMER
   KEGG R07168

19. 5,10-methylenetetrahydrofolate:NAD+ oxidoreductase, EC 1.5.1.15, 1.5.1.5
   (6R)-5,10-methylenetetrahydrofolate + NAD(+) <-> NADH(2-) + (6R)-5,10-methenyltetrahydrofolate  (intracellular)
   Genes: TREAZ_3328 or MetaCyc_GHPL_2675_MONOMER
   KEGG R01218

20. 5-Formyltetrahydrofolate cyclo-ligase (ADP-forming), EC 6.3.3.2
   H(+) + ATP + 5-Formyltetrahydrofolate <-> H(+) + (6R)-5,10-methenyltetrahydrofolate + ADP + phosphate  (intracellular)
   Genes: TREAZ_3091
   KEGG R02301

21. S-Aminomethyldihydrolipoylprotein:(6S)-tetrahydrofolate aminomethyltransferase (ammonia-forming), EC 2.1.2.10
   H2O + (6R)-5,10-methenyltetrahydrofolate <-> H(+) + 5-Formyltetrahydrofolate  (intracellular)
   Genes: TREAZ_2949
   KEGG R02300

Subsystem: One carbon pool by folate